Pathway: Carbon fixation pathways in prokaryotes - Vibrio sp. BS-M-Sm-2
KEGG pathway vibr00720
Organism: Vibrio sp. BS-M-Sm-2
Projected from a reference pathway through KEGG orthologs, so not all of it need apply to this organism.
Only part of this genome's gene assignments is listed here.
Class: Metabolism > Energy metabolism

Reactions
Acetyl-CoA => Malonyl-CoA. ATP + Acetyl-CoA + HCO3- <=> ADP + Orthophosphate + Malonyl-CoA (R00742, EC 6.4.1.2). Catalysed by acetyl-CoA carboxylase, biotin carboxylase subunit: accC (ACJ3Y0_09690); acetyl-CoA carboxylase carboxyl transferase subunit beta: accD (ACJ3Y0_13275).
Succinate <=> Fumarate. Quinone + Succinate <=> Hydroquinone + Fumarate (R02164, EC 1.3.5.1). Catalysed by succinate dehydrogenase flavoprotein subunit: frdA (ACJ3Y0_07270); succinate dehydrogenase subunit C: frdC (ACJ3Y0_07280); succinate dehydrogenase subunit D: frdD (ACJ3Y0_07285).
Phosphoenolpyruvate => Oxaloacetate. Orthophosphate + Oxaloacetate <=> H2O + Phosphoenolpyruvate + CO2 (R00345, EC 4.1.1.31). Catalysed by phosphoenolpyruvate carboxylase: ppc (ACJ3Y0_09955).
Succinate => Succinyl-CoA. ATP + Succinate + CoA <=> ADP + Orthophosphate + Succinyl-CoA (R00405, EC 6.2.1.5). Catalysed by succinyl-CoA synthetase alpha subunit: sucD (ACJ3Y0_13055); succinyl-CoA synthetase beta subunit: sucC (ACJ3Y0_13050).
Isocitrate => cis-Aconitate. Isocitrate <=> cis-Aconitate + H2O (R01900, EC 4.2.1.3). Catalysed by aconitate hydratase 2 / 2-methylisocitrate dehydratase: acnB (ACJ3Y0_11540).
cis-Aconitate => Citrate. Citrate <=> cis-Aconitate + H2O (R01325, EC 4.2.1.3). Catalysed by aconitate hydratase 2 / 2-methylisocitrate dehydratase: acnB.
Acetyl-CoA <=> Acetyl phosphate. Acetyl-CoA + Orthophosphate <=> CoA + Acetyl phosphate (R00230, EC 2.3.1.8). Catalysed by phosphate acetyltransferase: pta (ACJ3Y0_13770).
Acetate => Acetyl-CoA. ATP + Acetate + CoA <=> AMP + Diphosphate + Acetyl-CoA (R00235, EC 6.2.1.1). Catalysed by acetyl-CoA synthetase: acs (ACJ3Y0_09705), acs (ACJ3Y0_20950).
